De Novo Triacylglycerol Biosynthesis TG(a-21:0/i-14:0/14:0) (SMP0038448, PW039352)

Organism: Homo sapiens
Category: Metabolite Pathway / Metabolic

Summary
A triglyceride (TG, triacylglycerol, TAG, or triacylglyceride) is an ester derived from glycerol and three fatty acids. Triglycerides are the main constituents of body fat in humans and other animals, as well as vegetable fat. They are also present in the blood to enable the bidirectional transference of adipose fat and blood glucose from the liver, and are a major component of human skin oils. (Wikipedia) De novo biosynthesis of triglycerides is also known as the phosphatidic acid pathway, and it is mainly associated with the liver and adipose tissue. All membrane-localized enzymes are coloured dark green in the image. First, dihydroxyacetone phosphate (or glycerone phosphate) from glycolysis is used by the cytosolic enzyme glycerol-3-phosphate dehydrogenase [NAD(+)] to synthesize sn-glycerol 3-phosphate. Second, the mitochondrial outer membrane enzyme glycerol-3-phosphate acyltransferase esterifies an acyl-group to the sn-1 position of sn-glycerol 3-phosphate to form 1-acyl-sn-glycerol 3-phosphate (lysophosphatidic acid or LPA). The next three steps are localized to the endoplasmic reticulum membrane. The enzyme 1-acyl-sn-glycerol-3-phosphate acyltransferase converts LPA into phosphatidic acid (1,2-diacyl-sn-glycerol 3-phosphate) by esterifying an acyl-group to the sn-2 position of the glycerol backbone. Next, magnesium-dependent phosphatidate phosphatase catalyzes the conversion of phosphatidic acid into diacylglycerol. Last, the enzyme diacylglycerol O-acyltransferase synthesizes triacylglycerol from diacylglycerol and a fatty acyl-CoA.

Reactions
1. NADH + Dihydroxyacetone phosphate + Hydrogen Ion => NAD + Glycerol 3-phosphate; enzyme: Glycerol-3-phosphate dehydrogenase [NAD(+)], cytoplasmic (GPD1)
2. Anteisoheneicosanoyl-CoA + Glycerol 3-phosphate => Coenzyme A + LPA(a-21:0/0:0); enzyme: Glycerol-3-phosphate acyltransferase 1, mitochondrial (GPAM)
3. Isotetradecanoyl-CoA + LPA(a-21:0/0:0) => Coenzyme A + PA(a-21:0/i-14:0); enzyme: 1-acyl-sn-glycerol-3-phosphate acyltransferase alpha (AGPAT1)
4. Water + PA(a-21:0/i-14:0) => DG(a-21:0/i-14:0/0:0) + Phosphate; enzyme: Phosphatidate phosphatase LPIN1 (LPIN1)
5. DG(a-21:0/i-14:0/0:0) + Tetradecanoyl-CoA => Coenzyme A + TG(a-21:0/i-14:0/14:0); enzyme: Diacylglycerol O-acyltransferase 1 (DGAT1)

Linked pathways
Glycolysis via Dihydroxyacetone phosphate

Proteins
Glycerol-3-phosphate acyltransferase 1, mitochondrial (GPAM, Q9HCL2); Glycerol-3-phosphate dehydrogenase [NAD(+)], cytoplasmic (GPD1, P21695); 1-acyl-sn-glycerol-3-phosphate acyltransferase alpha (AGPAT1, Q99943); Diacylglycerol O-acyltransferase 1 (DGAT1, O75907); Phosphatidate phosphatase LPIN1 (LPIN1, Q14693)

Metabolites
Anteisoheneicosanoyl-CoA; Coenzyme A; DG(a-21:0/i-14:0/0:0); Dihydroxyacetone phosphate; Glycerol 3-phosphate; Hydrogen Ion; Isotetradecanoyl-CoA; LPA(a-21:0/0:0); NAD; NADH; PA(a-21:0/i-14:0); Phosphate; TG(a-21:0/i-14:0/14:0); Tetradecanoyl-CoA; Water

References
PMID 18238778, PMID 21873652, PMID 16214399, PMID 8944226, PMID 24549054, PMID 7772607, PMID 14702039, PMID 17974005